A KEGG organism pathway
Organism: Wolbachia endosymbiont of Drosophila aff. chauvacae BK-2020 (Prokaryotes > Bacteria > Alphaproteobacteria > Wolbachia) (part 2 of 3)
Genes are placed on KEGG's reference pathway by orthology. The organism may not use every step.

[Reaction sequence 15 (genes listed for only part of it)]
5) 2,3,4,5-Tetrahydrodipicolinate <=> N-Succinyl-2-L-amino-6-oxoheptanedioate. Succinyl-CoA + 2,3,4,5-Tetrahydrodipicolinate + H2O <=> CoA + N-Succinyl-2-L-amino-6-oxoheptanedioate (R04365, EC 2.3.1.117). Catalysed by 2,3,4,5-tetrahydropyridine-2,6-dicarboxylate N-succinyltransferase: dapD (R0F62_03870).
6) N-Succinyl-2-L-amino-6-oxoheptanedioate <=> N-Succinyl-LL-2,6-diaminoheptanedioate. N-Succinyl-LL-2,6-diaminoheptanedioate + 2-Oxoglutarate <=> N-Succinyl-2-L-amino-6-oxoheptanedioate + L-Glutamate (R04475, EC 2.6.1.17). Catalysed by acetylornithine/N-succinyldiaminopimelate aminotransferase: R0F62_01005, R0F62_05890.
7) N-Succinyl-LL-2,6-diaminoheptanedioate <=> LL-2,6-Diaminoheptanedioate. N-Succinyl-LL-2,6-diaminoheptanedioate + H2O <=> Succinate + LL-2,6-Diaminoheptanedioate (R02734, EC 3.5.1.18). Catalysed by succinyl-diaminopimelate desuccinylase: dapE (R0F62_03505).
8) LL-2,6-Diaminoheptanedioate <=> meso-2,6-Diaminoheptanedioate (R02735, EC 5.1.1.7). Catalysed by diaminopimelate epimerase: dapF (R0F62_01375).
9) meso-2,6-Diaminoheptanedioate <=> L-Lysine. Reaction R00451. No gene is listed for this step.

[Reaction sequence 16 (genes listed for only part of it)]
1) GTP <=> 2,5-Diamino-6-(5-phospho-D-ribosylamino)pyrimidin-4(3H)-one. GTP + 4 H2O <=> Formate + 2,5-Diamino-6-(5-phospho-D-ribosylamino)pyrimidin-4(3H)-one + 2 Orthophosphate (R00425, EC 3.5.4.25). Catalysed by GTP cyclohydrolase II: R0F62_00795.
2) 2,5-Diamino-6-(5-phospho-D-ribosylamino)pyrimidin-4(3H)-one <=> 5-Amino-6-(5'-phosphoribosylamino)uracil. 2,5-Diamino-6-(5-phospho-D-ribosylamino)pyrimidin-4(3H)-one + H2O <=> 5-Amino-6-(5'-phosphoribosylamino)uracil + Ammonia (R03459, EC 3.5.4.26). Catalysed by diaminohydroxyphosphoribosylaminopyrimidine deaminase / 5-amino-6-(5-phosphoribosylamino)uracil reductase: ribD (R0F62_03890).
3) 5-Amino-6-(5'-phosphoribosylamino)uracil <=> 5-Amino-6-(5'-phospho-D-ribitylamino)uracil. 5-Amino-6-(5'-phospho-D-ribitylamino)uracil + NADP+ <=> 5-Amino-6-(5'-phosphoribosylamino)uracil + NADPH + H+ (R03458, EC 1.1.1.193). Catalysed by diaminohydroxyphosphoribosylaminopyrimidine deaminase / 5-amino-6-(5-phosphoribosylamino)uracil reductase: ribD.
4) 5-Amino-6-(5'-phospho-D-ribitylamino)uracil <=> 5-Amino-6-(1-D-ribitylamino)uracil. Reaction R07280. No gene is listed for this step.
5) New starting compound: D-Ribulose 5-phosphate <=> L-3,4-Dihydroxybutan-2-one 4-phosphate. D-Ribulose 5-phosphate <=> L-3,4-Dihydroxybutan-2-one 4-phosphate + Formate (R07281, EC 4.1.99.12). Catalysed by 3,4-dihydroxy 2-butanone 4-phosphate synthase: ribB (R0F62_05125).
6) 5-Amino-6-(1-D-ribitylamino)uracil + L-3,4-Dihydroxybutan-2-one 4-phosphate <=> 6,7-Dimethyl-8-(D-ribityl)lumazine. 5-Amino-6-(1-D-ribitylamino)uracil + L-3,4-Dihydroxybutan-2-one 4-phosphate <=> 6,7-Dimethyl-8-(D-ribityl)lumazine + 2 H2O + Orthophosphate (R04457, EC 2.5.1.78). Catalysed by 6,7-dimethyl-8-ribityllumazine synthase: R0F62_06185.
7) 6,7-Dimethyl-8-(D-ribityl)lumazine <=> Riboflavin. 2 6,7-Dimethyl-8-(D-ribityl)lumazine <=> Riboflavin + 5-Amino-6-(1-D-ribitylamino)uracil (R00066, EC 2.5.1.9). Catalysed by riboflavin synthase: R0F62_00205.
8) Riboflavin <=> FMN. ATP + Riboflavin <=> ADP + FMN (R00549, EC 2.7.1.26). Catalysed by riboflavin kinase / FMN adenylyltransferase: ribF (R0F62_03650).
9) FMN <=> FAD. ATP + FMN <=> Diphosphate + FAD (R00161, EC 2.7.7.2). Catalysed by riboflavin kinase / FMN adenylyltransferase: ribF.

[Reaction sequence 17 (genes listed for only part of it)]
1) L-Glutamate <=> L-Glutamyl-tRNA(Glu). tRNA(Glu) + L-Glutamate + ATP <=> L-Glutamyl-tRNA(Glu) + Diphosphate + AMP (R05578, EC 6.1.1.17). Catalysed by glutamyl-tRNA synthetase: gltX (R0F62_03555), gltX (R0F62_05345).
2) L-Glutamyl-tRNA(Glu) <=> (S)-4-Amino-5-oxopentanoate. Reaction R04109. No gene is listed for this step.
3) (S)-4-Amino-5-oxopentanoate <=> 5-Aminolevulinate. Reaction R02272. No gene is listed for this step.
4) 5-Aminolevulinate <=> Porphobilinogen. 2 5-Aminolevulinate <=> Porphobilinogen + 2 H2O (R00036, EC 4.2.1.24). Catalysed by porphobilinogen synthase: hemB (R0F62_00050).
5) Porphobilinogen <=> Hydroxymethylbilane. 4 Porphobilinogen + H2O <=> Hydroxymethylbilane + 4 Ammonia (R00084, EC 2.5.1.61). Catalysed by hydroxymethylbilane synthase: hemC (R0F62_05805).
6) Hydroxymethylbilane <=> Uroporphyrinogen III. Hydroxymethylbilane <=> Uroporphyrinogen III + H2O (R03165, EC 4.2.1.75). Catalysed by uroporphyrinogen-III synthase: R0F62_02435.
7) Uroporphyrinogen III <=> Coproporphyrinogen III. Uroporphyrinogen III <=> Coproporphyrinogen III + 4 CO2 (R03197, EC 4.1.1.37). Catalysed by uroporphyrinogen decarboxylase: hemE (R0F62_02275).
8) Coproporphyrinogen III <=> Protoporphyrinogen IX. Coproporphyrinogen III + Oxygen <=> Protoporphyrinogen IX + 2 CO2 + 2 H2O (R03220, EC 1.3.3.3). Catalysed by coproporphyrinogen III oxidase: hemF (R0F62_01330).
9) Protoporphyrinogen IX <=> Protoporphyrin. Protoporphyrinogen IX + 3 Acceptor <=> Protoporphyrin + 3 Reduced acceptor (R12605, EC 1.3.99.-). Catalysed by protoporphyrinogen IX oxidase: hemJ (R0F62_05265).
10) Protoporphyrin <=> Heme. Protoporphyrin + Fe2+ <=> Heme + 2 H+ (R00310, EC 4.98.1.1). Catalysed by protoporphyrin/coproporphyrin ferrochelatase: hemH (R0F62_01500).

[Reaction sequence 18 (genes listed for only part of it)]
1) Malonyl-[acyl-carrier protein] <=> Malonyl-[acp] methyl ester. Reaction R09543. No gene is listed for this step.
2) Malonyl-[acp] methyl ester <=> 3-Ketoglutaryl-[acp] methyl ester. Malonyl-[acp] methyl ester + Malonyl-[acyl-carrier protein] <=> 3-Ketoglutaryl-[acp] methyl ester + CO2 + Acyl-carrier protein (R10115, EC 2.3.1.179). Catalysed by 3-oxoacyl-[acyl-carrier-protein] synthase II: fabF.
3) 3-Ketoglutaryl-[acp] methyl ester <=> 3-Hydroxyglutaryl-[acp] methyl ester. 3-Ketoglutaryl-[acp] methyl ester + NADPH + H+ <=> 3-Hydroxyglutaryl-[acp] methyl ester + NADP+ (R10116, EC 1.1.1.100). Catalysed by 3-oxoacyl-[acyl-carrier protein] reductase: fabG.
4) 3-Hydroxyglutaryl-[acp] methyl ester <=> Enoylglutaryl-[acp] methyl ester. 3-Hydroxyglutaryl-[acp] methyl ester <=> Enoylglutaryl-[acp] methyl ester + H2O (R10117, EC 4.2.1.59). Catalysed by 3-hydroxyacyl-[acyl-carrier-protein] dehydratase: fabZ.
5) Enoylglutaryl-[acp] methyl ester <=> Glutaryl-[acp] methyl ester. Enoylglutaryl-[acp] methyl ester + NADPH + H+ <=> Glutaryl-[acp] methyl ester + NADP+ (R10118, EC 1.3.1.10). Catalysed by enoyl-[acyl-carrier protein] reductase I: R0F62_00430.
6) Glutaryl-[acp] methyl ester <=> 3-Ketopimeloyl-[acp] methyl ester. Glutaryl-[acp] methyl ester + Malonyl-[acyl-carrier protein] <=> 3-Ketopimeloyl-[acp] methyl ester + CO2 + Acyl-carrier protein (R10119, EC 2.3.1.179). Catalysed by 3-oxoacyl-[acyl-carrier-protein] synthase II: fabF.
7) 3-Ketopimeloyl-[acp] methyl ester <=> 3-Hydroxypimeloyl-[acp] methyl ester. 3-Ketopimeloyl-[acp] methyl ester + NADPH + H+ <=> 3-Hydroxypimeloyl-[acp] methyl ester + NADP+ (R10120, EC 1.1.1.100). Catalysed by 3-oxoacyl-[acyl-carrier protein] reductase: fabG.
8) 3-Hydroxypimeloyl-[acp] methyl ester <=> Enoylpimeloyl-[acp] methyl ester. 3-Hydroxypimeloyl-[acp] methyl ester <=> Enoylpimeloyl-[acp] methyl ester + H2O (R10121, EC 4.2.1.59). Catalysed by 3-hydroxyacyl-[acyl-carrier-protein] dehydratase: fabZ.
9) Enoylpimeloyl-[acp] methyl ester <=> Pimeloyl-[acyl-carrier protein] methyl ester. Enoylpimeloyl-[acp] methyl ester + NADPH + H+ <=> Pimeloyl-[acyl-carrier protein] methyl ester + NADP+ (R10122, EC 1.3.1.10). Catalysed by enoyl-[acyl-carrier protein] reductase I: R0F62_00430.
10) Pimeloyl-[acyl-carrier protein] methyl ester <=> Pimeloyl-[acyl-carrier protein]. Reaction R09725. No gene is listed for this step.

[Reaction sequence 19 (genes listed for only part of it)]
1) GTP <=> 2,5-Diamino-6-(5-phospho-D-ribosylamino)pyrimidin-4(3H)-one. Reaction R00425 (R0F62_00795), as in step 1 of reaction sequence 16.
2) 2,5-Diamino-6-(5-phospho-D-ribosylamino)pyrimidin-4(3H)-one <=> Dihydroneopterin phosphate. Reaction R11072. No gene is listed for this step.
3) Dihydroneopterin phosphate <=> 7,8-Dihydroneopterin. Reaction R04621. No gene is listed for this step.
4) 7,8-Dihydroneopterin <=> 6-(Hydroxymethyl)-7,8-dihydropterin. 7,8-Dihydroneopterin <=> Glycolaldehyde + 6-(Hydroxymethyl)-7,8-dihydropterin (R03504, EC 4.1.2.25). Catalysed by 7,8-dihydroneopterin aldolase/epimerase/oxygenase: R0F62_03050.
5) 6-(Hydroxymethyl)-7,8-dihydropterin <=> 6-Hydroxymethyl-7,8-dihydropterin diphosphate. ATP + 6-(Hydroxymethyl)-7,8-dihydropterin <=> AMP + 6-Hydroxymethyl-7,8-dihydropterin diphosphate (R03503, EC 2.7.6.3). Catalysed by 2-amino-4-hydroxy-6-hydroxymethyldihydropteridine diphosphokinase / dihydropteroate synthase: folP (R0F62_03045).
6) From the product of step 4: 6-(Hydroxymethyl)-7,8-dihydropterin <=> Dihydropteroate. 6-(Hydroxymethyl)-7,8-dihydropterin + 4-Aminobenzoate <=> Dihydropteroate + H2O (R03066, EC 2.5.1.15). Catalysed by 2-amino-4-hydroxy-6-hydroxymethyldihydropteridine diphosphokinase / dihydropteroate synthase: folP.
7) From the product of step 5: 6-Hydroxymethyl-7,8-dihydropterin diphosphate <=> Dihydropteroate. 6-Hydroxymethyl-7,8-dihydropterin diphosphate + 4-Aminobenzoate <=> Diphosphate + Dihydropteroate (R03067, EC 2.5.1.15). Catalysed by 2-amino-4-hydroxy-6-hydroxymethyldihydropteridine diphosphokinase / dihydropteroate synthase: folP.
8) Dihydropteroate <=> Dihydrofolate. ATP + Dihydropteroate + L-Glutamate <=> ADP + Orthophosphate + Dihydrofolate (R02237, EC 6.3.2.12, 6.3.2.17). Catalysed by dihydrofolate synthase / folylpolyglutamate synthase: R0F62_02160.
9) Dihydrofolate <=> Tetrahydrofolate. Tetrahydrofolate + NAD+ <=> Dihydrofolate + NADH + H+ (R00936, EC 1.5.1.3). Catalysed by dihydrofolate reductase: R0F62_03040. Alternatively: Tetrahydrofolate + NADP+ <=> Dihydrofolate + NADPH + H+ (R00939, EC 1.5.1.3). Catalysed by dihydrofolate reductase: R0F62_03040.

[Reaction sequence 20 (genes listed for only part of it)]
1) Oxaloacetate <=> Phosphoenolpyruvate. Reaction R00431 or R00726 or R00341. No gene is listed for this step.
2) Phosphoenolpyruvate <=> 2-Phospho-D-glycerate. 2-Phospho-D-glycerate <=> Phosphoenolpyruvate + H2O (R00658, EC 4.2.1.11). Catalysed by enolase 1/2/3: eno (R0F62_05625).
3) 2-Phospho-D-glycerate <=> 3-Phospho-D-glycerate (R01518, EC 5.4.2.12). Catalysed by 2,3-bisphosphoglycerate-independent phosphoglycerate mutase: gpmI (R0F62_03130).
4) 3-Phospho-D-glycerate <=> 3-Phospho-D-glyceroyl phosphate. Reaction R01512 (R0F62_01580), as in step 2 of reaction sequence 14.
5) 3-Phospho-D-glyceroyl phosphate <=> D-Glyceraldehyde 3-phosphate. Reaction R01061 (R0F62_05405), as in step 3 of reaction sequence 14.
6) D-Glyceraldehyde 3-phosphate <=> Glycerone phosphate. Reaction R01015 (R0F62_00390), as in step 4 of reaction sequence 14.
7) Glycerone phosphate + D-Glyceraldehyde 3-phosphate <=> D-Fructose 1,6-bisphosphate. Reaction R01068 (R0F62_01225), as in step 5 of reaction sequence 14.
8) D-Fructose 1,6-bisphosphate <=> D-Fructose 6-phosphate. Reaction R00762 (glpX), as in step 6 of reaction sequence 14.

[Reaction sequence 21 (genes listed for only part of it)]
1) Chorismate <=> 4-Hydroxybenzoate. Reaction R01302. No gene is listed for this step.
2) 4-Hydroxybenzoate + all-trans-Polyprenyl diphosphate <=> 4-Hydroxy-3-polyprenylbenzoate. all-trans-Polyprenyl diphosphate + 4-Hydroxybenzoate <=> 4-Hydroxy-3-polyprenylbenzoate + Diphosphate (R05000, EC 2.5.1.39). Catalysed by 4-hydroxybenzoate polyprenyltransferase: ubiA (R0F62_00845).
3) 4-Hydroxy-3-polyprenylbenzoate <=> 2-Polyprenylphenol. 2-Polyprenylphenol + CO2 <=> 4-Hydroxy-3-polyprenylbenzoate (R04985, EC 4.1.1.98). Catalysed by 4-hydroxy-3-polyprenylbenzoate decarboxylase: R0F62_00850; flavin prenyltransferase: R0F62_05875.
4) 2-Polyprenylphenol <=> 2-Polyprenyl-6-hydroxyphenol. Reaction R08768. No gene is listed for this step.
5) 2-Polyprenyl-6-hydroxyphenol <=> 2-Polyprenyl-6-methoxyphenol. 2-Polyprenyl-6-hydroxyphenol + S-Adenosyl-L-methionine <=> 2-Polyprenyl-6-methoxyphenol + S-Adenosyl-L-homocysteine (R08769, EC 2.1.1.222). Catalysed by 2-polyprenyl-6-hydroxyphenyl methylase / 3-demethylubiquinone-9 3-methyltransferase: ubiG (R0F62_04670).
6) 2-Polyprenyl-6-methoxyphenol <=> 2-Methoxy-6-all-trans-polyprenyl-1,4-benzoquinol. 2-Polyprenyl-6-methoxyphenol + Oxygen <=> 2-Methoxy-6-all-trans-polyprenyl-1,4-benzoquinol + H2O (R12658, EC 1.14.13.-). Catalysed by 2-octaprenyl-6-methoxyphenol hydroxylase: ubiH (R0F62_06495).
7) 2-Methoxy-6-all-trans-polyprenyl-1,4-benzoquinol <=> 5-Methoxy-2-methyl-3-(all-trans-polyprenyl)benzene-1,4-diol. S-Adenosyl-L-methionine + 2-Methoxy-6-all-trans-polyprenyl-1,4-benzoquinol <=> S-Adenosyl-L-homocysteine + 5-Methoxy-2-methyl-3-(all-trans-polyprenyl)benzene-1,4-diol (R09737, EC 2.1.1.201). Catalysed by demethylmenaquinone methyltransferase / 2-methoxy-6-polyprenyl-1,4-benzoquinol methylase: ubiE (R0F62_04880).
8) 5-Methoxy-2-methyl-3-(all-trans-polyprenyl)benzene-1,4-diol <=> 3-Demethylubiquinol. 5-Methoxy-2-methyl-3-(all-trans-polyprenyl)benzene-1,4-diol + Reduced acceptor + Oxygen <=> 3-Demethylubiquinol + Acceptor + H2O (R12067, EC 1.14.99.60). Catalysed by 3-demethoxyubiquinol 3-hydroxylase: R0F62_01935.
9) 3-Demethylubiquinol <=> Ubiquinol. S-Adenosyl-L-methionine + 3-Demethylubiquinol <=> S-Adenosyl-L-homocysteine + Ubiquinol (R12657, EC 2.1.1.64). Catalysed by 2-polyprenyl-6-hydroxyphenyl methylase / 3-demethylubiquinone-9 3-methyltransferase: ubiG.

[Reaction sequence 22 (genes listed for only part of it)]
1) D-Glyceraldehyde 3-phosphate + Pyruvate <=> 1-Deoxy-D-xylulose 5-phosphate. Reaction R05636. No gene is listed for this step.
2) 1-Deoxy-D-xylulose 5-phosphate <=> 2-C-Methyl-D-erythritol 4-phosphate. 2-C-Methyl-D-erythritol 4-phosphate + NADP+ <=> 1-Deoxy-D-xylulose 5-phosphate + NADPH + H+ (R05688, EC 1.1.1.267). Catalysed by 1-deoxy-D-xylulose-5-phosphate reductoisomerase: dxr (R0F62_02490).
3) 2-C-Methyl-D-erythritol 4-phosphate <=> 4-(Cytidine 5'-diphospho)-2-C-methyl-D-erythritol. 2-C-Methyl-D-erythritol 4-phosphate + CTP <=> 4-(Cytidine 5'-diphospho)-2-C-methyl-D-erythritol + Diphosphate (R05633, EC 2.7.7.60). Catalysed by 2-C-methyl-D-erythritol 4-phosphate cytidylyltransferase / 2-C-methyl-D-erythritol 2,4-cyclodiphosphate synthase: R0F62_01700.
4) 4-(Cytidine 5'-diphospho)-2-C-methyl-D-erythritol <=> 2-Phospho-4-(cytidine 5'-diphospho)-2-C-methyl-D-erythritol. 4-(Cytidine 5'-diphospho)-2-C-methyl-D-erythritol + ATP <=> 2-Phospho-4-(cytidine 5'-diphospho)-2-C-methyl-D-erythritol + ADP (R05634, EC 2.7.1.148). Catalysed by 4-diphosphocytidyl-2-C-methyl-D-erythritol kinase: R0F62_04720.
5) 2-Phospho-4-(cytidine 5'-diphospho)-2-C-methyl-D-erythritol <=> 2-C-Methyl-D-erythritol 2,4-cyclodiphosphate. 2-Phospho-4-(cytidine 5'-diphospho)-2-C-methyl-D-erythritol <=> 2-C-Methyl-D-erythritol 2,4-cyclodiphosphate + CMP (R05637, EC 4.6.1.12). Catalysed by 2-C-methyl-D-erythritol 4-phosphate cytidylyltransferase / 2-C-methyl-D-erythritol 2,4-cyclodiphosphate synthase: R0F62_01700.
6) 2-C-Methyl-D-erythritol 2,4-cyclodiphosphate <=> 1-Hydroxy-2-methyl-2-butenyl 4-diphosphate. 2-C-Methyl-D-erythritol 2,4-cyclodiphosphate + 2 Reduced ferredoxin <=> 1-Hydroxy-2-methyl-2-butenyl 4-diphosphate + H2O + 2 Oxidized ferredoxin (R08689, EC 1.17.7.1). Catalysed by (E)-4-hydroxy-3-methylbut-2-enyl-diphosphate synthase: ispG (R0F62_00275). Alternatively: 1-Hydroxy-2-methyl-2-butenyl 4-diphosphate + H2O + Oxidized flavodoxin <=> 2-C-Methyl-D-erythritol 2,4-cyclodiphosphate + Reduced flavodoxin (R10859, EC 1.17.7.3). Catalysed by (E)-4-hydroxy-3-methylbut-2-enyl-diphosphate synthase: ispG.
7) 1-Hydroxy-2-methyl-2-butenyl 4-diphosphate <=> Isopentenyl diphosphate. 1-Hydroxy-2-methyl-2-butenyl 4-diphosphate + 2 Reduced ferredoxin + 2 H+ <=> Isopentenyl diphosphate + 2 Oxidized ferredoxin + H2O (R05884, EC 1.17.7.4). Catalysed by 4-hydroxy-3-methylbut-2-en-1-yl diphosphate reductase: ispH (R0F62_01045).
8) Isopentenyl diphosphate <=> Dimethylallyl diphosphate. Reaction R01123. No gene is listed for this step.

[Reaction sequence 23]
1) L-Glutamine <=> Carbamoyl phosphate. 2 ATP + L-Glutamine + HCO3- + H2O <=> 2 ADP + Orthophosphate + L-Glutamate + Carbamoyl phosphate (R00575, EC 6.3.5.5). Catalysed by carbamoyl-phosphate synthase large subunit: carB (R0F62_00960); carbamoyl-phosphate synthase small subunit: carA (R0F62_04955).
2) Carbamoyl phosphate <=> N-Carbamoyl-L-aspartate. Carbamoyl phosphate + L-Aspartate <=> Orthophosphate + N-Carbamoyl-L-aspartate (R01397, EC 2.1.3.2). Catalysed by aspartate carbamoyltransferase catalytic subunit: R0F62_02985.
3) N-Carbamoyl-L-aspartate <=> (S)-Dihydroorotate. (S)-Dihydroorotate + H2O <=> N-Carbamoyl-L-aspartate (R01993, EC 3.5.2.3). Catalysed by dihydroorotase: R0F62_06230.
4) (S)-Dihydroorotate <=> Orotate. (S)-Dihydroorotate + Quinone <=> Orotate + Hydroquinone (R01868, EC 1.3.5.2). Catalysed by dihydroorotate dehydrogenase: R0F62_01215.
5) Orotate + 5-Phospho-alpha-D-ribose 1-diphosphate <=> Orotidine 5'-phosphate. Orotidine 5'-phosphate + Diphosphate <=> Orotate + 5-Phospho-alpha-D-ribose 1-diphosphate (R01870, EC 2.4.2.10). Catalysed by orotate phosphoribosyltransferase: pyrE (R0F62_06240).
6) Orotidine 5'-phosphate <=> UMP. Orotidine 5'-phosphate <=> UMP + CO2 (R00965, EC 4.1.1.23). Catalysed by orotidine-5'-phosphate decarboxylase: pyrF (R0F62_05455).

[Reaction sequence 24 (genes listed for only part of it)]
1) D-Fructose 6-phosphate <=> D-Glucosamine 6-phosphate. L-Glutamine + D-Fructose 6-phosphate <=> L-Glutamate + D-Glucosamine 6-phosphate (R00768, EC 2.6.1.16). Catalysed by glutamine---fructose-6-phosphate transaminase (isomerizing): glmS (R0F62_05765).
2) D-Glucosamine 6-phosphate <=> alpha-D-Glucosamine 1-phosphate. Reaction R02060. No gene is listed for this step.
3) alpha-D-Glucosamine 1-phosphate <=> N-Acetyl-alpha-D-glucosamine 1-phosphate. Acetyl-CoA + alpha-D-Glucosamine 1-phosphate <=> CoA + N-Acetyl-alpha-D-glucosamine 1-phosphate (R05332, EC 2.3.1.157). Catalysed by bifunctional UDP-N-acetylglucosamine pyrophosphorylase / glucosamine-1-phosphate N-acetyltransferase: glmU (R0F62_00190).
4) N-Acetyl-alpha-D-glucosamine 1-phosphate <=> UDP-N-acetyl-alpha-D-glucosamine. UTP + N-Acetyl-alpha-D-glucosamine 1-phosphate <=> Diphosphate + UDP-N-acetyl-alpha-D-glucosamine (R00416, EC 2.7.7.23). Catalysed by bifunctional UDP-N-acetylglucosamine pyrophosphorylase / glucosamine-1-phosphate N-acetyltransferase: glmU.
5) UDP-N-acetyl-alpha-D-glucosamine <=> UDP-N-acetyl-3-(1-carboxyvinyl)-D-glucosamine. Phosphoenolpyruvate + UDP-N-acetyl-alpha-D-glucosamine <=> UDP-N-acetyl-3-(1-carboxyvinyl)-D-glucosamine + Orthophosphate (R00660, EC 2.5.1.7). Catalysed by UDP-N-acetylglucosamine 1-carboxyvinyltransferase: murA (R0F62_01440).
6) UDP-N-acetyl-3-(1-carboxyvinyl)-D-glucosamine <=> UDP-N-acetylmuramate. UDP-N-acetylmuramate + NAD+ <=> UDP-N-acetyl-3-(1-carboxyvinyl)-D-glucosamine + NADH + H+ (R03191, EC 1.3.1.98). Catalysed by UDP-N-acetylmuramate dehydrogenase: murB (R0F62_05800). Alternatively: UDP-N-acetylmuramate + NADP+ <=> UDP-N-acetyl-3-(1-carboxyvinyl)-D-glucosamine + NADPH + H+ (R03192, EC 1.3.1.98). Catalysed by UDP-N-acetylmuramate dehydrogenase: murB.

[Reaction sequence 25 (genes listed for only part of it)]
1) Tetrahydrofolate <=> 5,10-Methylenetetrahydrofolate. 5,10-Methylenetetrahydrofolate + Glycine + H2O <=> Tetrahydrofolate + L-Serine (R00945, EC 2.1.2.1). Catalysed by glycine hydroxymethyltransferase: glyA (R0F62_02245).
2) 5,10-Methylenetetrahydrofolate <=> 5,10-Methenyltetrahydrofolate. 5,10-Methylenetetrahydrofolate + NADP+ <=> 5,10-Methenyltetrahydrofolate + NADPH (R01220, EC 1.5.1.5). Catalysed by methylenetetrahydrofolate dehydrogenase (NADP+) / methenyltetrahydrofolate cyclohydrolase: folD (R0F62_05870).
3) 5,10-Methenyltetrahydrofolate <=> 10-Formyltetrahydrofolate. 5,10-Methenyltetrahydrofolate + H2O <=> 10-Formyltetrahydrofolate + H+ (R01655, EC 3.5.4.9). Catalysed by methylenetetrahydrofolate dehydrogenase (NADP+) / methenyltetrahydrofolate cyclohydrolase: folD.
4) 10-Formyltetrahydrofolate <=> Tetrahydrofolate. Reaction R00943. No gene is listed for this step.

[Reaction sequence 26 (genes listed for only part of it)]
1) Acetyl-CoA <=> Malonyl-CoA. Reaction R00742. No gene is listed for this step.
2) Malonyl-CoA <=> Malonyl-[acyl-carrier protein]. Malonyl-CoA + Acyl-carrier protein <=> CoA + Malonyl-[acyl-carrier protein] (R01626, EC 2.3.1.39). Catalysed by [acyl-carrier-protein] S-malonyltransferase: fabD (R0F62_03125).
3) From the substrate of step 1: Acetyl-CoA <=> Acetyl-[acyl-carrier protein]. Reaction R01624. No gene is listed for this step.
4) Acetyl-[acyl-carrier protein] + Malonyl-[acyl-carrier protein] <=> Acetoacetyl-[acp]. Reaction R04355 (fabF), as in step 1 of reaction sequence 1.
  Alternative to steps 3-4: Acetyl-CoA + Malonyl-[acyl-carrier protein] <=> Acetoacetyl-[acp]. Acetyl-CoA + Malonyl-[acyl-carrier protein] <=> Acetoacetyl-[acp] + CoA + CO2 (R10707, EC 2.3.1.180). Catalysed by 3-oxoacyl-[acyl-carrier-protein] synthase III: R0F62_02520.

[Reaction sequence 27 (genes listed for only part of it)]
1) Dimethylallyl diphosphate + Isopentenyl diphosphate <=> Geranyl diphosphate. Dimethylallyl diphosphate + Isopentenyl diphosphate <=> Diphosphate + Geranyl diphosphate (R01658, EC 2.5.1.1). Catalysed by farnesyl diphosphate synthase: R0F62_01470.
2) Geranyl diphosphate + Isopentenyl diphosphate <=> trans,trans-Farnesyl diphosphate. Geranyl diphosphate + Isopentenyl diphosphate <=> Diphosphate + trans,trans-Farnesyl diphosphate (R02003, EC 2.5.1.10). Catalysed by farnesyl diphosphate synthase: R0F62_01470.
3) trans,trans-Farnesyl diphosphate + Isopentenyl diphosphate <=> Geranylgeranyl diphosphate. Reaction R02061. No gene is listed for this step.

[Further reactions]
  Propanoyl-CoA <=> (S)-Methylmalonyl-CoA. ATP + Propanoyl-CoA + HCO3- <=> ADP + Orthophosphate + (S)-Methylmalonyl-CoA (R01859, EC 6.4.1.3). Catalysed by propionyl-CoA carboxylase alpha subunit: R0F62_05335; propionyl-CoA carboxylase beta subunit: R0F62_01640.
  L-Methionine <=> S-Adenosyl-L-methionine. Orthophosphate + Diphosphate + S-Adenosyl-L-methionine <=> ATP + L-Methionine + H2O (R00177, EC 2.5.1.6). Catalysed by S-adenosylmethionine synthetase: metK (R0F62_00170).
  trans-Anhydromevalonate 5-phosphate <=> Isopentenyl phosphate. trans-Anhydromevalonate 5-phosphate <=> Isopentenyl phosphate + CO2 (R12895, EC 4.1.1.126). Catalysed by flavin prenyltransferase: R0F62_05875.
  2-Phosphoglycolate <=> Glycolate. 2-Phosphoglycolate + H2O <=> Glycolate + Orthophosphate (R01334, EC 3.1.3.18). Catalysed by phosphoglycolate phosphatase: R0F62_01175.
  Glycine <=> Ammonia. Glycine + Tetrahydrofolate + NAD+ <=> 5,10-Methylenetetrahydrofolate + Ammonia + CO2 + NADH + H+ (R01221, EC 1.4.1.27). Catalysed by dihydrolipoyl dehydrogenase: lpdA.
  Demethylmenaquinol <=> Menaquinol. Demethylmenaquinol + S-Adenosyl-L-methionine <=> Menaquinol + S-Adenosyl-L-homocysteine (R09736, EC 2.1.1.163). Catalysed by demethylmenaquinone methyltransferase / 2-methoxy-6-polyprenyl-1,4-benzoquinol methylase: ubiE.
  Coproporphyrin III <=> Fe-coproporphyrin III. Fe-coproporphyrin III + 2 H+ <=> Coproporphyrin III + Fe2+ (R11329, EC 4.99.1.9). Catalysed by protoporphyrin/coproporphyrin ferrochelatase: hemH.
  (Z)-But-2-ene-1,2,3-tricarboxylate <=> (2S,3R)-3-Hydroxybutane-1,2,3-tricarboxylate. (2S,3R)-3-Hydroxybutane-1,2,3-tricarboxylate <=> (Z)-But-2-ene-1,2,3-tricarboxylate + H2O (R04425, EC 4.2.1.99). Catalysed by aconitate hydratase A / 2-methylisocitrate dehydratase: acnA.
  D-Mannose 6-phosphate <=> D-Mannose 1-phosphate (R01818, EC 5.4.2.8). Catalysed by phosphomannomutase: R0F62_03955.
  Oxaloacetate <=> L-Aspartate. L-Aspartate + 2-Oxoglutarate <=> Oxaloacetate + L-Glutamate (R00355, EC 2.6.1.1). Catalysed by aspartate aminotransferase: R0F62_02270.
  Glycine <=> 5-Aminolevulinate. Succinyl-CoA + Glycine <=> 5-Aminolevulinate + CoA + CO2 (R00830, EC 2.3.1.37). Catalysed by 5-aminolevulinate synthase: hemA (R0F62_01025).
  N-Acetyl-L-glutamate <=> N-Acetyl-L-glutamate 5-phosphate. ATP + N-Acetyl-L-glutamate <=> ADP + N-Acetyl-L-glutamate 5-phosphate (R02649, EC 2.7.2.8). Catalysed by acetylglutamate kinase: argB (R0F62_06150).
  N-Acetyl-L-glutamate 5-semialdehyde <=> N-Acetylornithine. N-Acetylornithine + 2-Oxoglutarate <=> N-Acetyl-L-glutamate 5-semialdehyde + L-Glutamate (R02283, EC 2.6.1.11). Catalysed by acetylornithine/N-succinyldiaminopimelate aminotransferase: R0F62_01005, R0F62_05890.
  Anthraniloyl-CoA <=> 2-Methylquinolin-4-ol. Anthraniloyl-CoA + 2 Malonyl-CoA <=> 2-Methylquinolin-4-ol + 3 CO2 + 3 CoA (R12049, EC 2.3.1.-). Catalysed by acyl carrier protein: acpP (R0F62_01465).
  Pantetheine 4'-phosphate <=> Dephospho-CoA. ATP + Pantetheine 4'-phosphate <=> Diphosphate + Dephospho-CoA (R03035, EC 2.7.7.3). Catalysed by pantetheine-phosphate adenylyltransferase: coaD (R0F62_05705).
  3-Amino-2-oxopropyl phosphate <=> Pyridoxine phosphate. 3-Amino-2-oxopropyl phosphate + 1-Deoxy-D-xylulose 5-phosphate <=> Pyridoxine phosphate + Orthophosphate + 2 H2O (R05838, EC 2.6.99.2). Catalysed by pyridoxine 5-phosphate synthase: R0F62_00530.
  Pyridoxine phosphate <=> Pyridoxal phosphate. Pyridoxine phosphate + Oxygen <=> Hydrogen peroxide + Pyridoxal phosphate (R00278, EC 1.4.3.5). Catalysed by pyridoxamine 5'-phosphate oxidase: pdxH (R0F62_01625).
  IMP <=> Inosine. IMP + H2O <=> Inosine + Orthophosphate (R01126, EC 3.1.3.5). Catalysed by 5'/3'-nucleotidase: surE (R0F62_02030).
  AMP <=> Adenosine. AMP + H2O <=> Adenosine + Orthophosphate (R00183, EC 3.1.3.5). Catalysed by 5'/3'-nucleotidase: surE.
  Thiamine <=> Thiamin diphosphate. ATP + Thiamine <=> AMP + Thiamin diphosphate (R00619, EC 2.7.6.2). Catalysed by thiamine pyrophosphokinase: R0F62_05550.
  Ammonia <=> L-Glutamine. ATP + L-Glutamate + Ammonia <=> ADP + Orthophosphate + L-Glutamine (R00253, EC 6.3.1.2). Catalysed by glutamine synthetase: R0F62_00815.
  (2R)-3-Sulfolactate <=> 3-Sulfopyruvate. (2R)-3-Sulfolactate + NAD+ <=> 3-Sulfopyruvate + NADH + H+ (R07136, EC 1.1.1.37). Catalysed by malate dehydrogenase: mdh.
  L-Tyrosine <=> 3-(4-Hydroxyphenyl)pyruvate. L-Tyrosine + 2-Oxoglutarate <=> 3-(4-Hydroxyphenyl)pyruvate + L-Glutamate (R00734, EC 2.6.1.1). Catalysed by aspartate aminotransferase: R0F62_02270.
  Dephospho-CoA <=> CoA. ATP + Dephospho-CoA <=> ADP + CoA (R00130, EC 2.7.1.24). Catalysed by dephospho-CoA kinase: coaE (R0F62_06445).
  1D-myo-Inositol 3-phosphate <=> myo-Inositol. 1D-myo-Inositol 3-phosphate + H2O <=> myo-Inositol + Orthophosphate (R01187, EC 3.1.3.25). Catalysed by myo-inositol-1(or 4)-monophosphatase: R0F62_01020.
  Dihydrolipoylprotein <=> Lipoylprotein. Dihydrolipoylprotein + NAD+ <=> Lipoylprotein + NADH + H+ (R03815, EC 1.8.1.4). Catalysed by dihydrolipoyl dehydrogenase: lpdA.
  1-Acyl-sn-glycerol 3-phosphate <=> Phosphatidate. Phosphatidate + CoA <=> 1-Acyl-sn-glycerol 3-phosphate + Acyl-CoA (R02241, EC 2.3.1.51). Catalysed by 1-acyl-sn-glycerol-3-phosphate acyltransferase: R0F62_01680.
  GMP <=> Guanosine. GMP + H2O <=> Guanosine + Orthophosphate (R01227, EC 3.1.3.5). Catalysed by 5'/3'-nucleotidase: surE.
  Phenylpyruvate <=> L-Phenylalanine. L-Phenylalanine + 2-Oxoglutarate <=> Phenylpyruvate + L-Glutamate (R00694, EC 2.6.1.1). Catalysed by aspartate aminotransferase: R0F62_02270.

Name of this pathway: Metabolic pathways - Wolbachia endosymbiont of Drosophila aff. chauvacae BK-2020
KEGG pathway wedc01100
